# De Novo Triacylglycerol Biosynthesis TG(20:3(5Z,8Z,11Z)/20:4(8Z,11Z,14Z,17Z)/22:5(4Z,7Z,10Z,13Z,16Z)) (SMP0076636, PW077652)

Organism: Bos taurus
Category: Metabolite Pathway / Metabolic
Propagated by homology from SMP0023347

## Summary
A triglyceride (TG, triacylglycerol, TAG, or triacylglyceride) is an ester derived from glycerol and three fatty acids. Triglycerides are the main constituents of body fat in humans and other animals, as well as vegetable fat. They are also present in the blood to enable the bidirectional transference of adipose fat and blood glucose from the liver, and are a major component of human skin oils (Wikipedia). De novo biosynthesis of triglycerides is also known as the phosphatidic acid pathway, and it is mainly associated with the liver and adipose tissue. All membrane-localized enzymes are coloured dark green in the image. First, dihydroxyacetone phosphate (or glycerone phosphate) from glycolysis is used by the cytosolic enzyme glycerol-3-phosphate dehydrogenase [NAD(+)] to synthesize sn-glycerol 3-phosphate. Second, the mitochondrial outer membrane enzyme glycerol-3-phosphate acyltransferase esterifies an acyl-group to the sn-1 position of sn-glycerol 3-phosphate to form 1-acyl-sn-glycerol 3-phosphate (lysophosphatidic acid or LPA). The next three steps are localized to the endoplasmic reticulum membrane. The enzyme 1-acyl-sn-glycerol-3-phosphate acyltransferase converts LPA into phosphatidic acid (1,2-diacyl-sn-glycerol 3-phosphate) by esterifying an acyl-group to the sn-2 position of the glycerol backbone. Next, magnesium-dependent phosphatidate phosphatase catalyzes the conversion of phosphatidic acid into diacylglycerol. Last, the enzyme diacylglycerol O-acyltransferase synthesizes triacylglycerol from diacylglycerol and a fatty acyl-CoA.

## Proteins
Glycerol-3-phosphate dehydrogenase [NAD(+)], cytoplasmic (GPD1, Q5EA88); Dihydroxyacetone phosphate acyltransferase (GNPAT, A4IF87); Lipin 1 (LPIN1, E1BPE8); Diacylglycerol O-acyltransferase 1 (DGAT1, Q8MK44); 1-acyl-sn-glycerol-3-phosphate acyltransferase alpha (AGPAT1, Q95JH2)

## Metabolites
Coenzyme A; DG(20:3(5Z,8Z,11Z)/20:4(8Z,11Z,14Z,17Z)/0:0); Dihydroxyacetone phosphate; Eicosatetraenoyl-CoA; Glycerol 3-phosphate; Hydrogen Ion; LPA(20:3(5Z,8Z,11Z)/0:0); Meadoyl-CoA; NAD; NADH; Osbondoyl-CoA; PA(20:3(5Z,8Z,11Z)/20:4(8Z,11Z,14Z,17Z)); Phosphate; TG(20:3(5Z,8Z,11Z)/20:4(8Z,11Z,14Z,17Z)/22:5(4Z,7Z,10Z,13Z,16Z)); Water

## Reactions and transport
1. NADH + Dihydroxyacetone phosphate + Hydrogen Ion => NAD + Glycerol 3-phosphate; catalysed by Glycerol-3-phosphate dehydrogenase [NAD(+)], cytoplasmic (GPD1)
2. Meadoyl-CoA + Glycerol 3-phosphate => Coenzyme A + LPA(20:3(5Z,8Z,11Z)/0:0); catalysed by Dihydroxyacetone phosphate acyltransferase (GNPAT)
3. Transport: LPA(20:3(5Z,8Z,11Z)/0:0) [Mitochondrial Outer Membrane] => LPA(20:3(5Z,8Z,11Z)/0:0) [Endoplasmic Reticulum Membrane]
4. LPA(20:3(5Z,8Z,11Z)/0:0) + Eicosatetraenoyl-CoA => Coenzyme A + PA(20:3(5Z,8Z,11Z)/20:4(8Z,11Z,14Z,17Z)); catalysed by 1-acyl-sn-glycerol-3-phosphate acyltransferase alpha (AGPAT1)
5. Water + PA(20:3(5Z,8Z,11Z)/20:4(8Z,11Z,14Z,17Z)) => DG(20:3(5Z,8Z,11Z)/20:4(8Z,11Z,14Z,17Z)/0:0) + Phosphate; catalysed by Lipin 1 (LPIN1)
6. Osbondoyl-CoA + DG(20:3(5Z,8Z,11Z)/20:4(8Z,11Z,14Z,17Z)/0:0) => Coenzyme A + TG(20:3(5Z,8Z,11Z)/20:4(8Z,11Z,14Z,17Z)/22:5(4Z,7Z,10Z,13Z,16Z)); catalysed by Diacylglycerol O-acyltransferase 1 (DGAT1)

## Linked pathways
Glycolysis via Dihydroxyacetone phosphate

## References
PMID 8944226, PMID 16305752, PMID 11860120, PMID 19393038, PMID 11827942, PMID 12077321